AGORA2 Lactobacillus casei W56: Peptide metabolism
Organism: Lactobacillus casei W56
18 reactions and 3 genes.
Reactions are grouped by the subsystem they have in other AGORA2 strains.

1. Hydrolysis of L-alanyl-L-aspartate (ALAASP1c), EC 3.4.11.23
   L-alanyl-L-aspartate + Water <-> L-alanine + L-aspartate  (cytoplasm)
   Genes: BN194_RS06160 or BN194_RS09110 or BN194_RS01495

2. Hydrolysis of L-alanyl-L-glutamine (ALAGLN1c), EC 3.4.11.23
   L-alanyl-L-glutamine + Water <-> L-alanine + L-glutamine  (cytoplasm)
   Genes: BN194_RS06160 or BN194_RS01495 or BN194_RS09110

3. Hydrolysis of L-alanyl-L-glutamate (ALAGLU1c), EC 3.4.11.23
   L-alanyl-L-glutamate + Water <-> L-alanine + L-glutamate  (cytoplasm)
   Genes: BN194_RS06160 or BN194_RS01495 or BN194_RS09110

4. Hydrolysis of L-alanylglycine (ALAGLY1c), EC 3.4.11.23
   L-alanylglycine + Water <-> L-alanine + Glycine  (cytoplasm)
   Genes: BN194_RS06160 or BN194_RS09110 or BN194_RS01495

5. Hydrolysis of L-alanyl-L-histidine (ALAHIS1c), EC 3.4.11.23
   L-alanyl-L-histidine + Water <-> L-alanine + L-histidine  (cytoplasm)
   Genes: BN194_RS06160 or BN194_RS09110 or BN194_RS01495

6. Hydrolysis of L-alanyl-L-leucine (ALALEU1c), EC 3.4.11.23
   L-alanyl-L-leucine + Water <-> L-alanine + L-leucine  (cytoplasm)
   Genes: BN194_RS06160 or BN194_RS01495 or BN194_RS09110

7. Hydrolysis of L-alanyl-L-threonine (ALATHR1c), EC 3.4.11.23
   L-alanyl-L-threonine + Water <-> L-alanine + L-threonine  (cytoplasm)
   Genes: BN194_RS06160 or BN194_RS01495 or BN194_RS09110

8. Hydrolysis of L-methionyl-L-alanine (METALA1c), EC 3.4.11.23
   Water + L-methionyl-L-alanine <-> L-alanine + L-methionine  (cytoplasm)
   Genes: BN194_RS06160 or BN194_RS01495 or BN194_RS09110

9. Hydrolysis of Glycyl-L-methionine (GLYMET1c), EC 3.4.11.23
   Glycyl-L-methionine + Water <-> Glycine + L-methionine  (cytoplasm)
   Genes: BN194_RS06160 or BN194_RS09110 or BN194_RS01495

10. Hydrolysis of Glycyl-L-asparagine (GLYASN1c), EC 3.4.11.23
   Glycyl-L-asparagine + Water <-> L-asparagine + Glycine  (cytoplasm)
   Genes: BN194_RS06160 or BN194_RS01495 or BN194_RS09110

11. Hydrolysis of Glycyl-L-aspartate (GLYASP1c), EC 3.4.11.23
   Glycyl-L-aspartate + Water <-> L-aspartate + Glycine  (cytoplasm)
   Genes: BN194_RS06160 or BN194_RS01495 or BN194_RS09110

12. Hydrolysis of Glycyl-L-glutamine (GLYGLN1c), EC 3.4.11.23
   Glycyl-L-glutamine + Water <-> L-glutamine + Glycine  (cytoplasm)
   Genes: BN194_RS06160 or BN194_RS09110 or BN194_RS01495

13. Hydrolysis of Glycyl-L-glutamate (GLYGLU1c), EC 3.4.11.23
   Glycyl-L-glutamate + Water <-> L-glutamate + Glycine  (cytoplasm)
   Genes: BN194_RS06160 or BN194_RS09110 or BN194_RS01495

14. Hydrolysis of Glycylleucine (GLYLEUHYDROc), EC 3.4.11.2
   Glycylleucine + Water <-> Glycine + L-leucine  (cytoplasm)
   Genes: BN194_RS06160 or BN194_RS09110 or BN194_RS01495

15. Hydrolysis of Glycylphenylalanine (GLYPHEHYc), EC 3.4.11.2
   Glycylphenylalanine + Water <-> Glycine + L-phenylalanine  (cytoplasm)
   Genes: BN194_RS06160 or BN194_RS09110 or BN194_RS01495

16. Hydrolysis of Prolylglycine (GLYPROPRO1c), EC 3.4.13.18
   Glycylproline + Water <-> Glycine + L-proline  (cytoplasm)
   Genes: BN194_RS06160 or BN194_RS09110 or BN194_RS01495

17. Hydrolysis of Glycyl-L-tyrosine (GLYTYR1c), EC 3.4.11.23
   Glycyl-L-tyrosine + Water <-> Glycine + L-tyrosine  (cytoplasm)
   Genes: BN194_RS06160 or BN194_RS01495 or BN194_RS09110

18. Gly-Cys aminopeptidase (AMPTASEGC)
   Gly-Cys + Water -> L-cysteine + Glycine  (cytoplasm)
   Genes: BN194_RS06160 or BN194_RS01495 or BN194_RS09110